One subsystem of 1676614.3 (emmamglass/ProbioticsAndWomensHealth), a genome-scale metabolic model of Xylanibacter rarus: 3 reactions and 6 genes.
The model file names no subsystems; reactions are grouped by the subsystem or pathway that their identifiers have in BiGG, VMH, KEGG or MetaCyc, so a group may be only a fragment of its pathway.
Gene identifiers with a prefix, such as mfol:DXT68_14260, appear to be sequence matches in KEGG and can belong to other species.

reaction | equation | compartment | EC | gene rule | PMID
(R)-Prunasin beta-D-glucohydrolase | H2O + (R)-Prunasin ⇌ Mandelonitrile + ALPHA-D-GLUCOSE | cytosol | 3.2.1.118 | mfol:DXT68_14260 or pru:PRU_1956 or salh:HMF8227_00894 or bun:Bun01g_04100 or dun:FDZ78_02285 or lpk:LACPI_0678 | -
amygdalin beta-glucosidase | (R)-Prunasin + ALPHA-D-GLUCOSE ⇌ (R)-Amygdalin + H2O | cytosol | 3.2.1.117 | mfol:DXT68_14260 or pru:PRU_1956 or salh:HMF8227_00894 or bun:Bun01g_04100 or dun:FDZ78_02285 or lpk:LACPI_0678 | -
rxn40387_c | UDP-glucose + (R)-Prunasin ⇌ UDP + (R)-Amygdalin | cytosol | - | - | -

Subsystem: Cyanoamino acid metabolism